EMBL GEMs Helicobacter canis NCTC 12740: Pentose phosphate pathway
Organism: Helicobacter canis NCTC 12740
5 reactions and 4 genes.
The model file names no subsystems; reactions are grouped by the subsystem or pathway that their identifiers have in BiGG, VMH, KEGG or MetaCyc, so a group may be only a fragment of its pathway.

1. Ribose-5-phosphate isomerase (RPI), EC 5.3.1.6
   Alpha-D-Ribose 5-phosphate <-> D-Ribulose 5-phosphate  (cytosol)
   Genes: WP_034577668.1

2. Ribulose 5-phosphate 3-epimerase (RPE), EC 5.1.3.1
   D-Ribulose 5-phosphate <-> D-Xylulose 5-phosphate  (cytosol)
   Genes: WP_023930173.1

3. Transketolase (TKT1), EC 2.2.1.1
   Alpha-D-Ribose 5-phosphate + D-Xylulose 5-phosphate <-> Glyceraldehyde 3-phosphate + Sedoheptulose 7-phosphate  (cytosol)
   Genes: WP_023930091.1

4. Transaldolase (TALA), EC 2.2.1.2
   Glyceraldehyde 3-phosphate + Sedoheptulose 7-phosphate <-> D-Erythrose 4-phosphate + D-Fructose 6-phosphate  (cytosol)
   Genes: WP_084330961.1

5. Transketolase (TKT2), EC 2.2.1.1
   D-Erythrose 4-phosphate + D-Xylulose 5-phosphate <-> D-Fructose 6-phosphate + Glyceraldehyde 3-phosphate  (cytosol)
   Genes: WP_023930091.1

Genes: WP_023930173.1, WP_034577668.1, WP_084330961.1, WP_023930091.1